Glyoxylate and dicarboxylate metabolism in an organism or community that the file does not name
Subsystem of TBE6-bin-03 (celawson87/reverseEcology), a genome-scale metabolic model of an organism or community that the file does not name. It holds 6 reactions and 9 genes.
The model file names no subsystems; reactions are grouped by the subsystem or pathway that their identifiers have in BiGG, VMH, KEGG or MetaCyc, so a group may be only a fragment of its pathway.

1. Glycolate:NADP+ oxidoreductase, EC 1.1.1.26, 1.1.1.79
   NADP + Glycolate ⇌ NADPH + Glyoxalate + H+  (cytosol)
   Genes: (TBE6-bin-03_CDS_2527 or TBE6-bin-03_CDS_1384) and (TBE6-bin-03_CDS_1384 or TBE6-bin-03_CDS_2527)

2. Glycolate:NAD+ oxidoreductase, EC 1.1.1.26, 1.1.1.29, 1.1.99.14
   NAD + Glycolate ⇌ NADH + Glyoxalate + H+  (cytosol)
   Genes: ((TBE6-bin-03_CDS_1384 or TBE6-bin-03_CDS_2527) and (TBE6-bin-03_CDS_1384 or TBE6-bin-03_CDS_2527)) or (TBE6-bin-03_CDS_1384 or TBE6-bin-03_CDS_2527)

3. 3 Hydroxybutanoyl CoA NADP oxidoreductase, EC 1.1.1.36
   NADP + (R)-3-Hydroxybutanoyl-CoA ⇌ NADPH + H+ + Acetoacetyl-CoA  (cytosol)
   Genes: (TBE6-bin-03_CDS_1421 or TBE6-bin-03_CDS_1503 or TBE6-bin-03_CDS_2483) or (TBE6-bin-03_CDS_1421 or TBE6-bin-03_CDS_1503 or TBE6-bin-03_CDS_2483)

4. Glycolate oxygen 2 oxidoreductase, EC 1.1.3.15
   O2 + Glycolate → H2O2 + Glyoxalate  (cytosol)
   Genes: TBE6-bin-03_CDS_1537

5. 10-Formyltetrahydrofolate amidohydrolase, EC 3.5.1.10
   H2O + 10-Formyltetrahydrofolate → Formate + H+ + Tetrahydrofolate  (cytosol)
   Genes: TBE6-bin-03_CDS_1250

6. L-Glutamate:ferredoxin oxidoreductase (transaminating), EC 1.4.7.1
   2 L-Glutamate + Oxidizedferredoxin ⇌ 2-Oxoglutarate + L-Glutamine + 2 H+ + Reducedferredoxin  (cytosol)
   Genes: TBE6-bin-03_CDS_1494 or TBE6-bin-03_CDS_1493

Genes: TBE6-bin-03_CDS_2527, TBE6-bin-03_CDS_1384, TBE6-bin-03_CDS_1421, TBE6-bin-03_CDS_1503, TBE6-bin-03_CDS_2483, TBE6-bin-03_CDS_1537, TBE6-bin-03_CDS_1250, TBE6-bin-03_CDS_1494, TBE6-bin-03_CDS_1493